# Degradation of aromatic compounds - Anaplasma marginale Dawn
KEGG pathway amw01220
Organism: Anaplasma marginale Dawn (Prokaryotes > Bacteria > Alphaproteobacteria > Anaplasma)
Derived from the reference map by orthology, which does not show that the pathway is active here.
Class: Pathway map

## Reactions
  Phenol => 4-Hydroxybenzoate. 4-Hydroxybenzoate <=> Phenol + CO2 (R01238, EC 4.1.1.61). Catalysed by flavin prenyltransferase: U370_02460.
